Histidine metabolism in Deinococcus radiodurans (strain ATCC 13939 / DSM 20539 / JCM 16871 / LMG 4051 / NBRC 15346 / NCIMB 9279 / R1 / VKM B-1422)
Subsystem of Path2Models BMID000000141241, a genome-scale metabolic model of Deinococcus radiodurans (strain ATCC 13939 / DSM 20539 / JCM 16871 / LMG 4051 / NBRC 15346 / NCIMB 9279 / R1 / VKM B-1422). It holds 18 reactions and 31 genes.
The model assigns no subsystems; reactions are grouped by the KEGG pathway of their KEGG reaction, so a group may be only a fragment of its pathway. Arrows are two-way because the pipeline did not curate directions.

reaction | equation | compartment | EC | gene rule | PMID
MNXR55662_i: 4-imidazolone-5-propanoate amidohydrolase | H(+) + H2O + 4-Imidazolone-5-propanoate ⇌ H(+) + N-formimidoyl-L-glutamate(1-) | intracellular | 3.5.2.7 | DR_A0148 or MetaCyc_GH46_2839_MONOMER | -
MNXR33152_i: N-Formimino-L-glutamate formiminohydrolase | H2O + N-formimidoyl-L-glutamate(1-) ⇌ formamide + L-glutamate | intracellular | 3.5.3.8 | - | -
MNXR31722_i: 5-Amino-2-oxopentanoate:2-oxoglutarate aminotransferase | 3-(imidazol-4-yl)-2-oxopropyl phosphate(2-) + L-glutamate ⇌ L-histidinol phosphate(1-) + 2-oxoglutarate | intracellular | 2.6.1.9 | DR_2461 or DR_B0011 or MetaCyc_GH46_3071_MONOMER or MetaCyc_GH46_2510_MONOMER | -
MNXR14553_i: R00270 | H(+) + H2O + 4-oxoglutaramate ⇌ H(+) + NH4(+) + 2-oxoglutarate | intracellular | - | - | -
MNXR2963_i: L-histidine ammonia-lyase (urocanate-forming) | NH4(+) + trans-urocanate ⇌ L-histidine zwitterion | intracellular | 4.3.1.3 | DR_A0147 or MetaCyc_GH46_2838_MONOMER | -
MNXR59227_i: L-histidinal:NAD+ oxidoreductase | H2O + L-histidinal + NAD(+) ⇌ 2 H(+) + NADH(2-) + L-histidine zwitterion | intracellular | 1.1.1.23 | DR_2140 or MetaCyc_GH46_2183_MONOMER | -
MNXR3098_i: Imidazole acetaldehyde:NAD+ oxidoreductase | 2 H(+) + NADH(2-) + imidazole-4-acetate ⇌ imidazole-4-acetaldehyde + H2O + NAD(+) | intracellular | 1.2.1.3 | DR_A0126 or DR_A0348 | -
MNXR58251_i: L-Histidinol:NAD+ oxidoreductase | H(+) + NADH(2-) + L-histidinal ⇌ L-histidinol(1+) + NAD(+) | intracellular | 1.1.1.23 | DR_2140 or MetaCyc_GH46_2183_MONOMER | -
MNXR2969_i: L-Histidinol-phosphate phosphohydrolase | L-histidinol(1+) + phosphate ⇌ L-histidinol phosphate(1-) + H2O | intracellular | 3.1.3.15 | DR_0470 or MetaCyc_GH46_481_MONOMER | -
MNXR3522_i: N-Methylhistamine:oxygen oxidoreductase (deaminating) (copper-containing) | H2O + N(tele)-methylhistaminium + dioxygen ⇌ NH4(+) + hydrogen peroxide + 1-methylimidazole-4-acetaldehyde | intracellular | 1.4.3.4 | DR_A0274 | -
MNXR31741_i: R04558 | H(+) + D-erythro-1-(imidazol-4-yl)glycerol 3-phosphate(2-) + 5-amino-1-(5-phospho-D-ribosyl)imidazole-4-carboxamide(2-) + L-glutamate ⇌ 5-[(5-phospho-1-deoxy-D-ribulos-1-ylimino)methylamino]-1-(5-phospho-D-ribosyl)imidazole-4-carboxamide + L-glutamine zwitterion | intracellular | 2.4.2.-, 4.1.3.- | DR_0732 or DR_0426 or MetaCyc_GH46_437_MONOMER or MetaCyc_GH46_753_MONOMER | -
MNXR4439_i: N-(5'-Phospho-D-ribosylformimino)-5-amino-1- (5''-phospho-D-ribosyl)-4-imidazolecarboxamide ketol-isomerase | 1-(5-phospho-D-ribosyl)-5-[(5-phospho-D-ribosylamino)methylideneamino]imidazole-4-carboxamide(4-) ⇌ 5-[(5-phospho-1-deoxy-D-ribulos-1-ylimino)methylamino]-1-(5-phospho-D-ribosyl)imidazole-4-carboxamide | intracellular | 5.3.1.16 | DR_2495 or MetaCyc_GH46_2547_MONOMER | -
MNXR56038_i: 4,5-Dihydro-4-oxo-5-imidazolepropanoate hydro-lyase | H(+) + 4-Imidazolone-5-propanoate ⇌ H(+) + H2O + trans-urocanate | intracellular | 4.2.1.49 | DR_A0151 or MetaCyc_GH46_2842_MONOMER | -
MNXR55088_i: 1-(5-phospho-D-ribosyl)-ATP:diphosphate phospho-alpha-D-ribosyl-transferase | ATP + 5-phosphoribosyl diphosphate ⇌ diphosphate(3-) + 1-(5-phospho-D-ribosyl)-ATP | intracellular | 2.4.2.17 | DR_1444 or DR_1445 or MetaCyc_GH46_1473_MONOMER or MetaCyc_GH46_1474_MONOMER | -
MNXR4426_i: Phosphoribosyl-ATP pyrophosphohydrolase | H(+) + diphosphate(3-) + 1-(5-phosphoribosyl)-5'-AMP ⇌ 1-(5-phospho-D-ribosyl)-ATP + H2O | intracellular | 3.6.1.31 | DR_0733 or MetaCyc_GH46_754_MONOMER | -
MNXR3090_i: D-erythro-1-(Imidazol-4-yl)glycerol 3-phosphate hydro-lyase | 3-(imidazol-4-yl)-2-oxopropyl phosphate(2-) + H2O ⇌ D-erythro-1-(imidazol-4-yl)glycerol 3-phosphate(2-) | intracellular | 4.2.1.19 | DR_0424 or MetaCyc_GH46_435_MONOMER | -
MNXR4424_i: 1-(5-phospho-D-ribosyl)-AMP 1,6-hydrolase | 1-(5-phospho-D-ribosyl)-5-[(5-phospho-D-ribosylamino)methylideneamino]imidazole-4-carboxamide(4-) ⇌ 1-(5-phosphoribosyl)-5'-AMP + H2O | intracellular | 3.5.4.19 | DR_0733 or MetaCyc_GH46_754_MONOMER | -
MNXR59621_i: R04282 | H(+) + H2O + 4-Imidazolone-5-propanoate ⇌ H(+) + formyl-isoglutamine | intracellular | - | - | -

Genes: DR_A0148, MetaCyc_GH46_2839_MONOMER, DR_A0151, MetaCyc_GH46_2842_MONOMER, DR_A0147, MetaCyc_GH46_2838_MONOMER, DR_A0126, DR_A0348, DR_A0274, DR_1444, DR_1445, MetaCyc_GH46_1473_MONOMER, MetaCyc_GH46_1474_MONOMER, DR_2140, MetaCyc_GH46_2183_MONOMER, DR_0470, MetaCyc_GH46_481_MONOMER, DR_2461, DR_B0011, MetaCyc_GH46_3071_MONOMER, MetaCyc_GH46_2510_MONOMER, DR_0424, MetaCyc_GH46_435_MONOMER, DR_2495, MetaCyc_GH46_2547_MONOMER, DR_0733, MetaCyc_GH46_754_MONOMER, DR_0732, DR_0426, MetaCyc_GH46_437_MONOMER, MetaCyc_GH46_753_MONOMER